Reactions with no subsystem in Oxynema acuminatum PCC 6304 (part 1 of 2)
Subsystem of KBase model GCF_000317105.1, a genome-scale metabolic model of Oxynema acuminatum PCC 6304. It holds 210 reactions and 240 genes.

- ATP + CoA + fa6 → PPi + AMP + fa6coa in the cytosol. FACOAL160(ISO) (EC 6.2.1.3), encoded by OSCIL6304_RS01875 and OSCIL6304_RS17315 and OSCIL6304_RS01895 and OSCIL6304_RS01890 and OSCIL6304_RS12585 and OSCIL6304_RS15890 and OSCIL6304_RS15100 and OSCIL6304_RS30020 and OSCIL6304_RS02665 and OSCIL6304_RS27115 and OSCIL6304_RS15985 and OSCIL6304_RS21450 and OSCIL6304_RS19385 and OSCIL6304_RS16035 and OSCIL6304_RS30985 and OSCIL6304_RS15920 and OSCIL6304_RS21860 and OSCIL6304_RS23750 and OSCIL6304_RS16030 and OSCIL6304_RS15895 and OSCIL6304_RS15910 and OSCIL6304_RS02410 and OSCIL6304_RS00190 and OSCIL6304_RS28725 and OSCIL6304_RS15600.
- fa6coa + 1-isohexadecanoyl-sn-glycerol 3-phosphate → CoA + H+ + 1,2-diisohexadecanoyl-sn-glycerol 3-phosphate in the cytosol. isohexadecanoyl-1-acylglycerol-3-phosphate O-acyltransferase (EC 2.3.1.51), encoded by OSCIL6304_RS05005 and OSCIL6304_RS24165.
- CTP + 1,2-diisohexadecanoyl-sn-glycerol 3-phosphate ⇌ PPi + H+ + CDP-1,2-diisohexadecanoylglycerol in the cytosol. isohexadecanoyl-phosphatidate cytidylyltransferase (EC 2.7.7.41), encoded by OSCIL6304_RS01375.
- Glycerol-3-phosphate + CDP-1,2-diisohexadecanoylglycerol ⇌ CMP + Diisohexadecanoylphosphatidylglycerophosphate in the cytosol. isohexadecanoyl-CDPdiacylglycerol:sn-glycerol-3-phosphate 3-phosphatidyltransferase (EC 2.7.8.5), encoded by OSCIL6304_RS07345 and OSCIL6304_RS24390.
- ATP + 1,2-Diisohexadecanoyl-sn-glycerol ⇌ ADP + 1,2-diisohexadecanoyl-sn-glycerol 3-phosphate in the cytosol. isohexadecanoyl-Diacylglycerol kinase (EC 2.7.1.107), encoded by OSCIL6304_RS11305.
- Glycerol-3-phosphate + fa6coa → CoA + 1-isohexadecanoyl-sn-glycerol 3-phosphate in the cytosol. isohexadecanoyl-glycerol-3-phosphate O-acyltransferase (EC 2.3.1.15), encoded by OSCIL6304_RS24150 and OSCIL6304_RS22605.
- CoA + 2 H+ + 14-methyl-pentadecanoyl-ACP ⇌ fa6coa + ACP in the cytosol. 14-methyl-pentadecanoyl-ACP:[acyl-carrier-protein] transferase (EC 2.3.1.0), encoded by OSCIL6304_RS24160 and OSCIL6304_RS15880.
- CoA + Myristoyl-ACP ⇌ Myristoyl-CoA + ACP in the cytosol. [Acyl-carrier-protein] acetyltransferase, encoded by OSCIL6304_RS24160 and OSCIL6304_RS15880.
- Glycerol-3-phosphate + Myristoyl-CoA → CoA + 1-tetradecanoyl-sn-glycerol 3-phosphate in the cytosol. myristoyl-glycerol-3-phosphate O-acyltransferase (EC 2.3.1.15), encoded by OSCIL6304_RS24150 and OSCIL6304_RS22605.
- H+ + Myristoyl-CoA + 1-tetradecanoyl-sn-glycerol 3-phosphate → CoA + 1,2-ditetradecanoyl-sn-glycerol 3-phosphate in the cytosol. myristoyl-1-acylglycerol-3-phosphate O-acyltransferase (EC 2.3.1.51), encoded by OSCIL6304_RS05005 and OSCIL6304_RS24165.
- CoA + H+ + Octodecanoyl-ACP ⇌ strcoa + ACP in the cytosol. stearyl-ACP:[acyl-carrier-protein] transferase (EC 2.3.1.3), encoded by OSCIL6304_RS24160 and OSCIL6304_RS15880.
- H+ + strcoa + 1-octadecanoyl-sn-glycerol 3-phosphate → CoA + 1,2-dioctadecanoyl-sn-glycerol 3-phosphate in the cytosol. stearoyl-1-acylglycerol-3-phosphate O-acyltransferase (EC 2.3.1.51), encoded by OSCIL6304_RS05005 and OSCIL6304_RS24165.
- CoA + 2 H+ + 13-methyl-tetra-decanoyl-ACP ⇌ fa3coa + ACP in the cytosol. 13-methyl-tetra-decanoyl-ACP:[acyl-carrier-protein] transferase (EC 2.3.1.0), encoded by OSCIL6304_RS24160 and OSCIL6304_RS15880.
- Glycerol-3-phosphate + fa3coa → CoA + 1-isopentadecanoyl-sn-glycerol 3-phosphate in the cytosol. isopentadecanoyl-glycerol-3-phosphate O-acyltransferase (EC 2.3.1.15), encoded by OSCIL6304_RS24150 and OSCIL6304_RS22605.
- fa3coa + 1-isopentadecanoyl-sn-glycerol 3-phosphate → CoA + H+ + 1,2-diisopentadecanoyl-sn-glycerol 3-phosphate in the cytosol. isopentadecanoyl-1-acylglycerol-3-phosphate O-acyltransferase (EC 2.3.1.51), encoded by OSCIL6304_RS05005 and OSCIL6304_RS24165.
- ATP + 1,2-Diisopentadecanoyl-sn-glycerol ⇌ ADP + 1,2-diisopentadecanoyl-sn-glycerol 3-phosphate in the cytosol. isopentadecanoyl-Diacylglycerol kinase (EC 2.7.1.107), encoded by OSCIL6304_RS11305.
- CTP + 1,2-diisopentadecanoyl-sn-glycerol 3-phosphate ⇌ PPi + H+ + CDP-1,2-diisopentadecanoylglycerol in the cytosol. isopentadecanoyl-phosphatidate cytidylyltransferase (EC 2.7.7.41), encoded by OSCIL6304_RS01375.
- Glycerol-3-phosphate + CDP-1,2-diisopentadecanoylglycerol ⇌ CMP + Diisopentadecanoylphosphatidylglycerophosphate in the cytosol. isopentadecanoyl-CDPdiacylglycerol:sn-glycerol-3-phosphate 3-phosphatidyltransferase (EC 2.7.8.5), encoded by OSCIL6304_RS07345 and OSCIL6304_RS24390.
- 2-Methylbutyryl-CoA + ACP ⇌ CoA + H+ + 2-methylbutyryl-ACP in the cytosol. 2-methylbutanoyl-CoA:[acyl-carrier-protein] transferase (EC 2.3.1.0), encoded by OSCIL6304_RS24160 and OSCIL6304_RS15880.
- Malonyl-acyl-carrierprotein- + 2-methylbutyryl-ACP → CO2 + ACP + 4-methyl-3-oxo-hexanoyl-ACP in the cytosol. 4-methyl-3-oxo-hexanoyl-ACP:malonyl-[acyl-carrier-protein] C-acyltransferase (decarboxylating) (EC 2.3.1.0), encoded by OSCIL6304_RS14935 and OSCIL6304_RS17730 and OSCIL6304_RS24155.
- Isobutyryl-CoA + ACP ⇌ CoA + H+ + isobutyryl-ACP in the cytosol. 2-methylpropionyl-CoA:[acyl-carrier-protein] transferase (EC 2.3.1.0), encoded by OSCIL6304_RS24160 and OSCIL6304_RS15880.
- Malonyl-acyl-carrierprotein- + isobutyryl-ACP → CO2 + ACP + 4-methyl-3-oxo-pentanoyl-ACP in the cytosol. 2-methylpropionyl-ACP:malonyl-[acyl-carrier-protein] C-acyltransferase (decarboxylating) (EC 2.3.1.0), encoded by OSCIL6304_RS14935 and OSCIL6304_RS17730 and OSCIL6304_RS24155.
- CoA + 2 H+ + 14-methyl-hexa-decanoyl-ACP ⇌ fa12coa + ACP in the cytosol. 14-methyl-hexa-decanoyl-ACP:[acyl-carrier-protein] transferase (EC 2.3.1.0), encoded by OSCIL6304_RS24160 and OSCIL6304_RS15880.
- fa12coa + 1-anteisoheptadecanoyl-sn-glycerol 3-phosphate → CoA + H+ + 1,2-dianteisoheptadecanoyl-sn-glycerol 3-phosphate in the cytosol. anteisoheptadecanoyl-1-acylglycerol-3-phosphate O-acyltransferase (EC 2.3.1.51), encoded by OSCIL6304_RS24165 and OSCIL6304_RS05005.
- ATP + 1,2-Dianteisoheptadecanoyl-sn-glycerol ⇌ ADP + 1,2-dianteisoheptadecanoyl-sn-glycerol 3-phosphate in the cytosol. anteisoheptadecanoyl-Diacylglycerol kinase (EC 2.7.1.107), encoded by OSCIL6304_RS11305.
- CTP + 1,2-dianteisoheptadecanoyl-sn-glycerol 3-phosphate ⇌ PPi + H+ + CDP-1,2-dianteisoheptadecanoylglycerol in the cytosol. anteisoheptadecanoyl-phosphatidate cytidylyltransferase (EC 2.7.7.41), encoded by OSCIL6304_RS01375.
- Glycerol-3-phosphate + CDP-1,2-dianteisoheptadecanoylglycerol ⇌ CMP + Dianteisoheptadecanoylphosphatidylglycerophosphate in the cytosol. anteisoheptadecanoyl-CDPdiacylglycerol:sn-glycerol-3-phosphate 3-phosphatidyltransferase (EC 2.7.8.5), encoded by OSCIL6304_RS07345 and OSCIL6304_RS24390.
- H2O + Dianteisoheptadecanoylphosphatidylglycerophosphate → Phosphate + H+ + Dianteisoheptadecanoylphosphatidylglycerol in the cytosol. anteisoheptadecanoyl-Phosphatidylglycerophosphate phosphohydrolase (EC 3.1.3.27), no gene assigned.
- 2 Dianteisoheptadecanoylphosphatidylglycerol ⇌ Glycerol + Anteisoheptadecanoylcardiolipin (B. subtilis) in the cytosol. anteisoheptadecanoyl-cardiolipin synthase, encoded by OSCIL6304_RS24950 and OSCIL6304_RS26350.
- 2 Phosphatidylglycerol dioctadecanoyl ⇌ Glycerol + Stearoylcardiolipin (B. subtilis) in the cytosol. stearoyl-cardiolipin synthase, encoded by OSCIL6304_RS26350 and OSCIL6304_RS24950.
- 2 Diisoheptadecanoylphosphatidylglycerol ⇌ Glycerol + Isoheptadecanoylcardiolipin (B. subtilis) in the cytosol. isoheptadecanoyl-cardiolipin synthase, encoded by OSCIL6304_RS24950 and OSCIL6304_RS26350.
- 2 Phosphatidylglycerol ditetradecanoyl ⇌ Glycerol + Myristoylcardiolipin (B. subtilis) in the cytosol. myristoyl-cardiolipin synthase, encoded by OSCIL6304_RS26350 and OSCIL6304_RS24950.
- 2 Diisohexadecanoylphosphatidylglycerol ⇌ Glycerol + Isohexadecanoylcardiolipin (B. subtilis) in the cytosol. isohexadecanoyl-cardiolipin synthase, encoded by OSCIL6304_RS26350 and OSCIL6304_RS24950.
- 2 Diisopentadecanoylphosphatidylglycerol ⇌ Glycerol + Isopentadecanoylcardiolipin (B. subtilis) in the cytosol. isopentadecanoyl-cardiolipin synthase, encoded by OSCIL6304_RS24950 and OSCIL6304_RS26350.
- 2 Phosphatidylglycerol dihexadecanoyl ⇌ Glycerol + Palmitoylcardiolipin (B. subtilis) in the cytosol. palmitoyl-cardiolipin synthase, encoded by OSCIL6304_RS26350 and OSCIL6304_RS24950.
- 2 Diisotetradecanoylphosphatidylglycerol ⇌ Glycerol + Isotetradecanoylcardiolipin (B. subtilis) in the cytosol. isotetradecanoyl-cardiolipin synthase, encoded by OSCIL6304_RS26350 and OSCIL6304_RS24950.
- 2 Dianteisopentadecanoylphosphatidylglycerol ⇌ Glycerol + Anteisopentadecanoylcardiolipin (B. subtilis) in the cytosol. anteisopentadecanoyl-cardiolipin synthase, encoded by OSCIL6304_RS26350 and OSCIL6304_RS24950.
- 35.5403 H2O + 40.1102 ATP + 0.00309647 NAD + 0.00309647 NADP + 0.00309647 CoA + 0.00309647 FAD + 0.00309647 Pyridoxal phosphate + 0.00309647 S-Adenosyl-L-methionine + 0.219088 L-Glutamate + 0.00309647 Heme + 0.00309647 Mn2+ + 0.50987 Glycine + 0.00309647 Zn2+ + 0.427934 L-Alanine + 0.135407 GTP + 0.285438 L-Lysine + 0.200831 L-Aspartate + 0.00309647 GSH + 0.00309647 Sulfate + 0.246697 L-Arginine + 0.0841036 CTP + 0.219088 L-Glutamine + 0.179456 L-Serine + 0.00309647 TPP + 0.00309647 Cu2+ + 0.127801 L-Methionine + 0.0908319 UTP + 0.00309647 Ca2+ + 0.0472019 L-Tryptophan + 0.154519 L-Phenylalanine + 0.120677 L-Tyrosine + 0.0761465 L-Cysteine + 0.00309647 Tetrahydrofolate + 0.00309647 Cl- + 0.375389 L-Leucine + 0.0167901 dATP + 0.00309647 Putrescine + 0.0792636 L-Histidine + 0.184355 L-Proline + 0.200831 L-Asparagine + 0.00309647 Co2+ + 0.352233 L-Valine + 0.211073 L-Threonine + 0.00309647 Calomide + 0.00309647 10-Formyltetrahydrofolate + 0.00309647 K+ + 0.00309647 Riboflavin + 0.0152521 dGTP + 0.00309647 Mg + 0.00309647 Spermidine + 0.241799 L-Isoleucine + 0.00309647 5-Methyltetrahydrofolate + 0.0152521 dCTP + 0.0167901 TTP + 0.00309647 Siroheme + 0.0250106 Bactoprenyl diphosphate + 0.00309647 Fe2+ + 0.00309647 fe3 + 0.00309647 ACP + 0.00309647 2-Demethylmenaquinone 8 + 0.0250106 core oligosaccharide lipid A + 0.00309647 Menaquinone 8 + 0.010648 phosphatidylethanolamine dioctadecanoyl + 0.010648 Phosphatidylglycerol dioctadecanoyl + 0.00309647 Ubiquinone-8 + 0.0250106 Peptidoglycan polymer (n subunits) + 0.010648 Diisoheptadecanoylphosphatidylethanolamine + 0.010648 Dianteisoheptadecanoylphosphatidylethanolamine + 0.010648 Diisoheptadecanoylphosphatidylglycerol + 0.010648 Dianteisoheptadecanoylphosphatidylglycerol + 0.010648 Stearoylcardiolipin (B. subtilis) + 0.010648 Isoheptadecanoylcardiolipin (B. subtilis) + 0.010648 Anteisoheptadecanoylcardiolipin (B. subtilis) + Protein biosynthesis + DNA replication + RNA transcription → 40 ADP + 39.9969 Phosphate + 0.484602 PPi + 40 H+ + 0.00309647 Dimethylbenzimidazole + 0.00309647 Cobinamide + Biomass + 0.00309647 apo-ACP + 0.0250106 Peptidoglycan polymer (n-1 subunits) in the cytosol. GramNegativeBiomass auto biomass, no gene assigned.
- Prenol-45n teichoic acid-glucose substituted + Peptidoglycan polymer (n-1 subunits) ⇌ H+ + Undecaprenylphosphate + glycerol teichoic acid (n=45), linked, glucose substituted in the cytosol. Teichoic acid (glucose substituted) export (EC 3.6.3.40), encoded by OSCIL6304_RS25500.
- Prenol-45n teichoic acid + Peptidoglycan polymer (n-1 subunits) ⇌ H+ + Undecaprenylphosphate + glycerol teichoic acid (n=45), linked, unsubstituted in the cytosol. Teichoic acid (unsubstituted) export (EC 3.6.3.40), encoded by OSCIL6304_RS25500.
- Prenol-45n teichoic acid-alanine substituted + Peptidoglycan polymer (n-1 subunits) ⇌ H+ + Undecaprenylphosphate + glycerol teichoic acid (n=45), linked, D-ala substituted in the cytosol. Teichoic acid (D-alanine substituted) export (EC 3.6.3.40), encoded by OSCIL6304_RS25500.
- Undecaprenyl-diphospho-N-acetylmuramoyl--N-acetylglucosamine-L-ala-D-glu-meso-2-6-diaminopimeloyl-D-ala-D-ala + Peptidoglycan polymer (n-1 subunits) ⇌ Bactoprenyl diphosphate + Peptidoglycan polymer (n subunits) in the cytosol. Peptidoglycan subunit synthesis, encoded by OSCIL6304_RS05610 and OSCIL6304_RS27765 and OSCIL6304_RS28880 and OSCIL6304_RS03195.
- L-Serine + CDP-1,2-dianteisoheptadecanoylglycerol → CMP + 2 H+ + Dianteisoheptadecanoylphosphatidylserine in the cytosol. anteisoheptadecanoyl-CDPdiacylglycerol-serine O-phosphatidyltransferase (EC 2.7.8.8), no gene assigned.
- 2 H+ + Dianteisoheptadecanoylphosphatidylserine → CO2 + Dianteisoheptadecanoylphosphatidylethanolamine in the cytosol. anteisoheptadecanoyl-phosphatidylserine decarboxylase (EC 4.1.1.65), no gene assigned.
- Glycerol-3-phosphate + fa12coa → CoA + 1-anteisoheptadecanoyl-sn-glycerol 3-phosphate in the cytosol. anteisoheptadecanoyl-glycerol-3-phosphate O-acyltransferase (EC 2.3.1.15), encoded by OSCIL6304_RS24150 and OSCIL6304_RS22605.
- CoA + 2 H+ + 12-methyl-tetra-decanoyl-ACP ⇌ fa4coa + ACP in the cytosol. 12-methyl-tetra-decanoyl-ACP:[acyl-carrier-protein] transferase (EC 2.3.1.0), encoded by OSCIL6304_RS24160 and OSCIL6304_RS15880.
- Glycerol-3-phosphate + fa4coa → CoA + 1-anteisopentadecanoyl-sn-glycerol 3-phosphate in the cytosol. anteisopentadecanoyl-glycerol-3-phosphate O-acyltransferase (EC 2.3.1.15), encoded by OSCIL6304_RS24150 and OSCIL6304_RS22605.
- fa4coa + 1-anteisopentadecanoyl-sn-glycerol 3-phosphate → CoA + H+ + 1,2-dianteisopentadecanoyl-sn-glycerol 3-phosphate in the cytosol. anteisopentadecanoyl-1-acylglycerol-3-phosphate O-acyltransferase (EC 2.3.1.51), encoded by OSCIL6304_RS05005 and OSCIL6304_RS24165.
- CTP + 1,2-dianteisopentadecanoyl-sn-glycerol 3-phosphate ⇌ PPi + H+ + CDP-1,2-dianteisopentadecanoylglycerol in the cytosol. anteisopentadecanoyl-phosphatidate cytidylyltransferase (EC 2.7.7.41), encoded by OSCIL6304_RS01375.
- Glycerol-3-phosphate + CDP-1,2-dianteisopentadecanoylglycerol ⇌ CMP + Dianteisopentadecanoylphosphatidylglycerophosphate in the cytosol. anteisopentadecanoyl-CDPdiacylglycerol:sn-glycerol-3-phosphate 3-phosphatidyltransferase (EC 2.7.8.5), encoded by OSCIL6304_RS07345 and OSCIL6304_RS24390.
- ATP + 1,2-Dianteisopentadecanoyl-sn-glycerol ⇌ ADP + 1,2-dianteisopentadecanoyl-sn-glycerol 3-phosphate in the cytosol. anteisopentadecanoyl-Diacylglycerol kinase (EC 2.7.1.107), encoded by OSCIL6304_RS11305.
- CoA + 2 H+ + 12-methyl-tridecanoyl-ACP ⇌ fa1coa + ACP in the cytosol. 12-methyl-tridecanoyl-ACP:[acyl-carrier-protein] transferase (EC 2.3.1.0), encoded by OSCIL6304_RS24160 and OSCIL6304_RS15880.
- fa1coa + 1-isotetradecanoyl-sn-glycerol 3-phosphate → CoA + H+ + 1,2-diisotetradecanoyl-sn-glycerol 3-phosphate in the cytosol. isotetradecanoyl-1-acylglycerol-3-phosphate O-acyltransferase (EC 2.3.1.51), encoded by OSCIL6304_RS05005 and OSCIL6304_RS24165.
- CTP + 1,2-diisotetradecanoyl-sn-glycerol 3-phosphate ⇌ PPi + H+ + CDP-1,2-diisotetradecanoylglycerol in the cytosol. isotetradecanoyl-phosphatidate cytidylyltransferase (EC 2.7.7.41), encoded by OSCIL6304_RS01375.
- Glycerol-3-phosphate + CDP-1,2-diisotetradecanoylglycerol ⇌ CMP + Diisotetradecanoylphosphatidylglycerophosphate in the cytosol. isotetradecanoyl-CDPdiacylglycerol:sn-glycerol-3-phosphate 3-phosphatidyltransferase (EC 2.7.8.5), encoded by OSCIL6304_RS07345 and OSCIL6304_RS24390.
- ATP + 1,2-Diisotetradecanoyl-sn-glycerol ⇌ ADP + 1,2-diisotetradecanoyl-sn-glycerol 3-phosphate in the cytosol. isotetradecanoyl-Diacylglycerol kinase (EC 2.7.1.107), encoded by OSCIL6304_RS11305.
- Glycerol-3-phosphate + fa1coa → CoA + 1-isotetradecanoyl-sn-glycerol 3-phosphate in the cytosol. isotetradecanoyl-glycerol-3-phosphate O-acyltransferase (EC 2.3.1.15), encoded by OSCIL6304_RS24150 and OSCIL6304_RS22605.
- CoA + 2 H+ + 15-methyl-hexa-decanoyl-ACP ⇌ fa11coa + ACP in the cytosol. 15-methyl-hexa-decanoyl-ACP:[acyl-carrier-protein] transferase (EC 2.3.1.0), encoded by OSCIL6304_RS24160 and OSCIL6304_RS15880.
- Glycerol-3-phosphate + fa11coa → CoA + 1-isoheptadecanoyl-sn-glycerol 3-phosphate in the cytosol. isoheptadecanoyl-glycerol-3-phosphate O-acyltransferase (EC 2.3.1.15), encoded by OSCIL6304_RS24150 and OSCIL6304_RS22605.
- fa11coa + 1-isoheptadecanoyl-sn-glycerol 3-phosphate → CoA + H+ + 1,2-diisoheptadecanoyl-sn-glycerol 3-phosphate in the cytosol. isoheptadecanoyl-1-acylglycerol-3-phosphate O-acyltransferase (EC 2.3.1.51), encoded by OSCIL6304_RS05005 and OSCIL6304_RS24165.
- ATP + 1,2-Diisoheptadecanoyl-sn-glycerol ⇌ ADP + 1,2-diisoheptadecanoyl-sn-glycerol 3-phosphate in the cytosol. isoheptadecanoyl-Diacylglycerol kinase (EC 2.7.1.107), encoded by OSCIL6304_RS11305.
- CTP + 1,2-diisoheptadecanoyl-sn-glycerol 3-phosphate ⇌ PPi + H+ + CDP-1,2-diisoheptadecanoylglycerol in the cytosol. isoheptadecanoyl-phosphatidate cytidylyltransferase (EC 2.7.7.41), encoded by OSCIL6304_RS01375.
- Glycerol-3-phosphate + CDP-1,2-diisoheptadecanoylglycerol ⇌ CMP + Diisoheptadecanoylphosphatidylglycerophosphate in the cytosol. isoheptadecanoyl-CDPdiacylglycerol:sn-glycerol-3-phosphate 3-phosphatidyltransferase (EC 2.7.8.5), encoded by OSCIL6304_RS07345 and OSCIL6304_RS24390.
- H2O + Diisoheptadecanoylphosphatidylglycerophosphate → Phosphate + H+ + Diisoheptadecanoylphosphatidylglycerol in the cytosol. isoheptadecanoyl-Phosphatidylglycerophosphate phosphohydrolase (EC 3.1.3.27), no gene assigned.
- L-Serine + CDP-1,2-diisoheptadecanoylglycerol → CMP + 2 H+ + Diisoheptadecanoylphosphatidylserine in the cytosol. isoheptadecanoyl-CDPdiacylglycerol-serine O-phosphatidyltransferase (EC 2.7.8.8), no gene assigned.
- 2 H+ + Diisoheptadecanoylphosphatidylserine → CO2 + Diisoheptadecanoylphosphatidylethanolamine in the cytosol. isoheptadecanoyl-phosphatidylserine decarboxylase (EC 4.1.1.65), no gene assigned.
- Isovaleryl-CoA + ACP ⇌ CoA + H+ + isovaleryl-ACP in the cytosol. 3-methylbutanoyl-CoA:[acyl-carrier-protein] transferase (EC 2.3.1.0), encoded by OSCIL6304_RS24160 and OSCIL6304_RS15880.
- Malonyl-acyl-carrierprotein- + isovaleryl-ACP → CO2 + ACP + 5-methyl-3-oxo-hexanoyl-ACP in the cytosol. 3-methylbutanoyl-ACP:malonyl-[acyl-carrier-protein] C-acyltransferase (decarboxylating) (EC 2.3.1.0), encoded by OSCIL6304_RS14935 and OSCIL6304_RS17730 and OSCIL6304_RS24155.
- NADPH + H+ + 5-methyl-3-oxo-hexanoyl-ACP ⇌ NADP + 5-methyl-3-hydroxy-hexanoyl-ACP in the cytosol. 5-methyl-3-oxo-hexanoyl-ACP:NADP+ oxidoreductase (EC 1.1.1.0), encoded by OSCIL6304_RS16335 and OSCIL6304_RS23415 and OSCIL6304_RS18910 and OSCIL6304_RS08065 and OSCIL6304_RS22175.
- 5-methyl-3-hydroxy-hexanoyl-ACP → H2O + 5-methyl-trans-hex-2-enoyl-ACP in the cytosol. 5-methyl-3-hydroxy-hexanoyl-ACP hydro-lyase (EC 4.2.1.0), no gene assigned.
- NADH + H+ + 5-methyl-trans-hex-2-enoyl-ACP → NAD + 5-methyl-hexanoyl-ACP in the cytosol. 5-methyl-trans-hex-2-enoyl-ACP:NAD+ oxidoreductase (A-specific) (EC 1.3.1.0), encoded by OSCIL6304_RS23360.
- Malonyl-acyl-carrierprotein- + 5-methyl-hexanoyl-ACP → CO2 + ACP + 7-methyl-3-oxo-octanoyl-ACP in the cytosol. 5-methyl-hexanoyl-ACP:malonyl-[acyl-carrier-protein] C-acyltransferase (decarboxylating) (EC 2.3.1.0), encoded by OSCIL6304_RS14935 and OSCIL6304_RS17730 and OSCIL6304_RS24155.
- NADPH + H+ + 7-methyl-3-oxo-octanoyl-ACP ⇌ NADP + 7-methyl-3-hydroxy-octanoyl-ACP in the cytosol. 7-methyl-3-oxo-octanoyl-ACP:NADP+ oxidoreductase (EC 1.1.1.0), encoded by OSCIL6304_RS16335 and OSCIL6304_RS23415 and OSCIL6304_RS18910 and OSCIL6304_RS08065 and OSCIL6304_RS22175.
- 7-methyl-3-hydroxy-octanoyl-ACP → H2O + 7-methyl-trans-oct-2-enoyl-ACP in the cytosol. 7-methyl-3-hydroxy-octanoyl-ACP hydro-lyase (EC 4.2.1.0), no gene assigned.
- NADH + H+ + 7-methyl-trans-oct-2-enoyl-ACP → NAD + 7-methyl-octanoyl-ACP in the cytosol. 7-methyl-trans-oct-2-enoyl-ACP:NAD+ oxidoreductase (A-specific) (EC 1.3.1.0), encoded by OSCIL6304_RS23360.
- Malonyl-acyl-carrierprotein- + 7-methyl-octanoyl-ACP → CO2 + ACP + 9-methyl-3-oxo-decanoyl-ACP in the cytosol. 7-methyl-octanoyl-ACP:malonyl-[acyl-carrier-protein] C-acyltransferase (decarboxylating) (EC 2.3.1.0), encoded by OSCIL6304_RS14935 and OSCIL6304_RS17730 and OSCIL6304_RS24155.
- NADPH + H+ + 9-methyl-3-oxo-decanoyl-ACP ⇌ NADP + 9-methyl-3-hydroxy-decanoyl-ACP in the cytosol. 9-methyl-3-oxo-decanoyl-ACP:NADP+ oxidoreductase (EC 1.1.1.0), encoded by OSCIL6304_RS16335 and OSCIL6304_RS23415 and OSCIL6304_RS18910 and OSCIL6304_RS08065 and OSCIL6304_RS22175.
- 9-methyl-3-hydroxy-decanoyl-ACP → H2O + 9-methyl-trans-dec-2-enoyl-ACP in the cytosol. 9-methyl-3-hydroxy-decanoyl-ACP hydro-lyase (EC 4.2.1.0), no gene assigned.
- NADH + H+ + 9-methyl-trans-dec-2-enoyl-ACP → NAD + 9-methyl-decanoyl-ACP in the cytosol. 9-methyl-trans-dec-2-enoyl-ACP:NAD+ oxidoreductase (A-specific) (EC 1.3.1.0), encoded by OSCIL6304_RS23360.
- Malonyl-acyl-carrierprotein- + 9-methyl-decanoyl-ACP → CO2 + ACP + 11-methyl-3-oxo-dodecanoyl-ACP in the cytosol. 9-methyl-decanoyl-ACP:malonyl-[acyl-carrier-protein] C-acyltransferase (decarboxylating) (EC 2.3.1.0), encoded by OSCIL6304_RS14935 and OSCIL6304_RS17730 and OSCIL6304_RS24155.
- NADPH + H+ + 11-methyl-3-oxo-dodecanoyl-ACP ⇌ NADP + 11-methyl-3-hydroxy-dodecanoyl-ACP in the cytosol. 11-methyl-3-oxo-dodecanoyl-ACP:NADP+ oxidoreductase (EC 1.1.1.0), encoded by OSCIL6304_RS16335 and OSCIL6304_RS23415 and OSCIL6304_RS18910 and OSCIL6304_RS08065 and OSCIL6304_RS22175.
- 11-methyl-3-hydroxy-dodecanoyl-ACP → H2O + 11-methyl-trans-dodec-2-enoyl-ACP in the cytosol. 11-methyl-3-hydroxy-dodecanoyl-ACP hydro-lyase (EC 4.2.1.0), no gene assigned.
- NADH + H+ + 11-methyl-trans-dodec-2-enoyl-ACP → NAD + 11-methyl-dodecanoyl-ACP in the cytosol. 11-methyl-trans-dodec-2-enoyl-ACP:NAD+ oxidoreductase (A-specific) (EC 1.3.1.0), encoded by OSCIL6304_RS23360.
- Malonyl-acyl-carrierprotein- + 11-methyl-dodecanoyl-ACP → CO2 + ACP + 13-methyl-3-oxo-tetra-decanoyl-ACP in the cytosol. 11-methyl-dodecanoyl-ACP:malonyl-[acyl-carrier-protein] C-acyltransferase (decarboxylating) (EC 2.3.1.0), encoded by OSCIL6304_RS14935 and OSCIL6304_RS17730 and OSCIL6304_RS24155.
- NADPH + H+ + 13-methyl-3-oxo-tetra-decanoyl-ACP ⇌ NADP + 13-methyl-3-hydroxy-tetra-decanoyl-ACP in the cytosol. 13-methyl-3-oxo-tetra-decanoyl-ACP:NADP+ oxidoreductase (EC 1.1.1.0), encoded by OSCIL6304_RS16335 and OSCIL6304_RS23415 and OSCIL6304_RS18910 and OSCIL6304_RS08065 and OSCIL6304_RS22175.
- 13-methyl-3-hydroxy-tetra-decanoyl-ACP → H2O + 13-methyl-trans-tetra-dec-2-enoyl-ACP in the cytosol. 13-methyl-3-hydroxy-tetra-decanoyl-ACP hydro-lyase (EC 4.2.1.0), no gene assigned.
- NADH + H+ + 13-methyl-trans-tetra-dec-2-enoyl-ACP → NAD + 13-methyl-tetra-decanoyl-ACP in the cytosol. 13-methyl-trans-tetra-dec-2-enoyl-ACP:NAD+ oxidoreductase (A-specific) (EC 1.3.1.0), encoded by OSCIL6304_RS23360.
- Malonyl-acyl-carrierprotein- + 13-methyl-tetra-decanoyl-ACP → CO2 + ACP + 15-methyl-3-oxo-hexa-decanoyl-ACP in the cytosol. 13-methyl-tetra-decanoyl-ACP:malonyl-[acyl-carrier-protein] C-acyltransferase (decarboxylating) (EC 2.3.1.0), encoded by OSCIL6304_RS14935 and OSCIL6304_RS17730 and OSCIL6304_RS24155.
- NADPH + H+ + 15-methyl-3-oxo-hexa-decanoyl-ACP ⇌ NADP + 15-methyl-3-hydroxy-hexa-decanoyl-ACP in the cytosol. 15-methyl-3-oxo-hexa-decanoyl-ACP:NADP+ oxidoreductase (EC 1.1.1.0), encoded by OSCIL6304_RS16335 and OSCIL6304_RS23415 and OSCIL6304_RS18910 and OSCIL6304_RS08065 and OSCIL6304_RS22175.
- 15-methyl-3-hydroxy-hexa-decanoyl-ACP → H2O + 15-methyl-trans-hexa-dec-2-enoyl-ACP in the cytosol. 15-methyl-3-hydroxy-hexa-decanoyl-ACP hydro-lyase (EC 4.2.1.0), no gene assigned.
- NADH + H+ + 15-methyl-trans-hexa-dec-2-enoyl-ACP → NAD + 15-methyl-hexa-decanoyl-ACP in the cytosol. 15-methyl-trans-hexa-dec-2-enoyl-ACP:NAD+ oxidoreductase (A-specific) (EC 1.3.1.0), encoded by OSCIL6304_RS23360.
- NADPH + H+ + 4-methyl-3-oxo-pentanoyl-ACP ⇌ NADP + 4-methyl-3-hydroxy-pentanoyl-ACP in the cytosol. 4-methyl-3-oxo-pentanoyl-ACP:NADP+ oxidoreductase (EC 1.1.1.0), encoded by OSCIL6304_RS16335 and OSCIL6304_RS23415 and OSCIL6304_RS18910 and OSCIL6304_RS08065 and OSCIL6304_RS22175.
- NADPH + H+ + 4-methyl-3-oxo-hexanoyl-ACP ⇌ NADP + 4-methyl-3-hydroxy-hexanoyl-ACP in the cytosol. 4-methyl-3-oxo-hexanoyl-ACP:NADP+ oxidoreductase (EC 1.1.1.0), encoded by OSCIL6304_RS16335 and OSCIL6304_RS23415 and OSCIL6304_RS18910 and OSCIL6304_RS08065 and OSCIL6304_RS22175.
- 4-methyl-3-hydroxy-hexanoyl-ACP → H2O + 4-methyl-trans-hex-2-enoyl-ACP in the cytosol. 4-methyl-3-hydroxy-hexanoyl-ACP hydro-lyase (EC 4.2.1.0), no gene assigned.
- NADH + H+ + 4-methyl-trans-hex-2-enoyl-ACP → NAD + 4-methyl-hexanoyl-ACP in the cytosol. 4-methyl-trans-hex-2-enoyl-ACP:NAD+ oxidoreductase (A-specific) (EC 1.3.1.0), encoded by OSCIL6304_RS23360.
- Malonyl-acyl-carrierprotein- + 4-methyl-hexanoyl-ACP → CO2 + ACP + 6-methyl-3-oxo-octanoyl-ACP in the cytosol. 4-methyl-hexanoyl-ACP:malonyl-[acyl-carrier-protein] C-acyltransferase (decarboxylating) (EC 2.3.1.0), encoded by OSCIL6304_RS14935 and OSCIL6304_RS17730 and OSCIL6304_RS24155.
- NADPH + H+ + 6-methyl-3-oxo-octanoyl-ACP ⇌ NADP + 6-methyl-3-hydroxy-octanoyl-ACP in the cytosol. 6-methyl-3-oxo-octanoyl-ACP:NADP+ oxidoreductase (EC 1.1.1.0), encoded by OSCIL6304_RS16335 and OSCIL6304_RS23415 and OSCIL6304_RS18910 and OSCIL6304_RS08065 and OSCIL6304_RS22175.
- 6-methyl-3-hydroxy-octanoyl-ACP → H2O + 6-methyl-trans-oct-2-enoyl-ACP in the cytosol. 6-methyl-3-hydroxy-octanoyl-ACP hydro-lyase (EC 4.2.1.0), no gene assigned.
- NADH + H+ + 6-methyl-trans-oct-2-enoyl-ACP → NAD + 6-methyl-octanoyl-ACP in the cytosol. 6-methyl-trans-oct-2-enoyl-ACP:NAD+ oxidoreductase (A-specific) (EC 1.3.1.0), encoded by OSCIL6304_RS23360.
- Malonyl-acyl-carrierprotein- + 6-methyl-octanoyl-ACP → CO2 + ACP + 8-methyl-3-oxo-decanoyl-ACP in the cytosol. 6-methyl-octanoyl-ACP:malonyl-[acyl-carrier-protein] C-acyltransferase (decarboxylating) (EC 2.3.1.0), encoded by OSCIL6304_RS14935 and OSCIL6304_RS17730 and OSCIL6304_RS24155.
- NADPH + H+ + 8-methyl-3-oxo-decanoyl-ACP ⇌ NADP + 8-methyl-3-hydroxy-decanoyl-ACP in the cytosol. 8-methyl-3-oxo-decanoyl-ACP:NADP+ oxidoreductase (EC 1.1.1.0), encoded by OSCIL6304_RS16335 and OSCIL6304_RS23415 and OSCIL6304_RS18910 and OSCIL6304_RS08065 and OSCIL6304_RS22175.
- 8-methyl-3-hydroxy-decanoyl-ACP → H2O + 8-methyl-trans-dec-2-enoyl-ACP in the cytosol. 8-methyl-3-hydroxy-decanoyl-ACP hydro-lyase (EC 4.2.1.0), no gene assigned.
- NADH + H+ + 8-methyl-trans-dec-2-enoyl-ACP → NAD + 8-methyl-decanoyl-ACP in the cytosol. 8-methyl-trans-dec-2-enoyl-ACP:NAD+ oxidoreductase (A-specific) (EC 1.3.1.0), encoded by OSCIL6304_RS23360.
- Malonyl-acyl-carrierprotein- + 8-methyl-decanoyl-ACP → CO2 + ACP + 10-methyl-3-oxo-dodecanoyl-ACP in the cytosol. 8-methyl-decanoyl-ACP:malonyl-[acyl-carrier-protein] C-acyltransferase (decarboxylating) (EC 2.3.1.0), encoded by OSCIL6304_RS14935 and OSCIL6304_RS17730 and OSCIL6304_RS24155.
- NADPH + H+ + 10-methyl-3-oxo-dodecanoyl-ACP ⇌ NADP + 10-methyl-3-hydroxy-dodecanoyl-ACP in the cytosol. 10-methyl-3-oxo-dodecanoyl-ACP:NADP+ oxidoreductase (EC 1.1.1.0), encoded by OSCIL6304_RS16335 and OSCIL6304_RS23415 and OSCIL6304_RS18910 and OSCIL6304_RS08065 and OSCIL6304_RS22175.
- 10-methyl-3-hydroxy-dodecanoyl-ACP → H2O + 10-methyl-trans-dodec-2-enoyl-ACP in the cytosol. 10-methyl-3-hydroxy-dodecanoyl-ACP hydro-lyase (EC 4.2.1.0), no gene assigned.
- NADH + H+ + 10-methyl-trans-dodec-2-enoyl-ACP → NAD + 10-methyl-dodecanoyl-ACP in the cytosol. 10-methyl-trans-dodec-2-enoyl-ACP:NAD+ oxidoreductase (A-specific) (EC 1.3.1.0), encoded by OSCIL6304_RS23360.
- Malonyl-acyl-carrierprotein- + 10-methyl-dodecanoyl-ACP → CO2 + ACP + 12-methyl-3-oxo-tetra-decanoyl-ACP in the cytosol. 10-methyl-dodecanoyl-ACP:malonyl-[acyl-carrier-protein] C-acyltransferase (decarboxylating) (EC 2.3.1.0), encoded by OSCIL6304_RS14935 and OSCIL6304_RS17730 and OSCIL6304_RS24155.